One subsystem of AGORA2 Escherichia coli MP020980 1, a genome-scale metabolic model of Escherichia coli MP020980 1, version 2.01: 23 reactions and 39 genes.

- ammonioacetone + Water + O2 → Hydrogen peroxide + methylglyoxal + Ammonium in the cytosol. Aminoacetone:Oxygen Oxidoreductase (Deaminating) (Flavin-Containing) (EC 1.4.3.21, 1.4.3.4, 1.4.3.6), encoded by ECMP0209801_RS10455. Rhea 28189; KEGG R02529; MetaNetX MNXR95149.
- L-aspartate + ATP → 4-Phospho-L-aspartate + ADP in the cytosol. aspartate kinase, irreversible, encoded by 1125638.3.487.peg or 1125638.3.4985.peg or 1125638.3.5095.peg.
- L-Aspartate 4-semialdehyde + Nicotinamide adenine dinucleotide phosphate + hydrogenphosphate ⇌ 4-Phospho-L-aspartate + proton + Nicotinamide adenine dinucleotide phosphate - reduced in the cytosol. aspartate-semialdehyde dehydrogenase (EC 1.2.1.11), encoded by 1125638.3.2983_2.peg or 1125638.3.4270_2.peg. MetaNetX MNXR832.
- Choline + Nicotinamide adenine dinucleotide → betaine aldehyde + proton + Nicotinamide adenine dinucleotide - reduced in the cytosol. choline dehydrogenase (EC 1.1.1.-, 1.1.1.1), encoded by ECMP0209801_RS04635 or (ECMP0209801_RS09820 or ECMP0209801_RS27265 or WP_000737352.1 or ECMP0209801_RS23530 or ECMP0209801_RS10915 or WP_000855625.1 or ECMP0209801_RS04730). Rhea 33054; KEGG R08557; MetaNetX MNXR96697.
- betaine aldehyde + Water + Nicotinamide adenine dinucleotide → glycine betaine + 2 proton + Nicotinamide adenine dinucleotide - reduced in the cytosol. betaine-aldehyde dehydrogenase (EC 1.2.1.8), encoded by ECMP0209801_RS04640. Rhea 15308; KEGG R02565; MetaNetX MNXR96237.
- betaine aldehyde + Water + Nicotinamide adenine dinucleotide phosphate → glycine betaine + 2 proton + Nicotinamide adenine dinucleotide phosphate - reduced in the cytosol. betaine-aldehyde dehydrogenase (EC 1.2.1.8), encoded by ECMP0209801_RS04640. Rhea 30070; KEGG R02566; MetaNetX MNXR96238.
- L-homoserine + Nicotinamide adenine dinucleotide ⇌ L-Aspartate 4-semialdehyde + proton + Nicotinamide adenine dinucleotide - reduced in the cytosol. homoserine dehydrogenase (NADH) (EC 1.1.1.3), encoded by 1125638.3.487_1.peg or 1125638.3.4985_1.peg. MetaNetX MNXR3044.
- L-homoserine + Nicotinamide adenine dinucleotide phosphate ⇌ L-Aspartate 4-semialdehyde + proton + Nicotinamide adenine dinucleotide phosphate - reduced in the cytosol. homoserine dehydrogenase (NADPH) (EC 1.1.1.3), encoded by 1125638.3.487.peg or 1125638.3.4985.peg. MetaNetX MNXR3045.
- ATP + L-homoserine → ADP + proton + O-phosphonato-L-homoserine(2-) in the cytosol. homoserine kinase (EC 2.7.1.39), encoded by 1125638.3.488_6.peg. Rhea 13988; KEGG R01771; MetaNetX MNXR100737.
- Water + O-phosphonato-L-homoserine(2-) → hydrogenphosphate + L-threonine in the cytosol. Threonine Synthase (EC 4.2.3.1), encoded by 1125638.3.489.peg. KEGG R01466; MetaNetX MNXR104846.
- L-threonine → Acetaldehyde + Glycine in the cytosol. Threonine aldolase, encoded by 1125638.3.1334.peg.
- Glycine + proton + Lipoylprotein → S-Aminomethyldihydrolipoylprotein + Carbon dioxide in the cytosol. glycine-cleavage complex (EC 1.4.4.2), encoded by ECMP0209801_RS18555. MetaNetX MNXR55549.
- S-Aminomethyldihydrolipoylprotein + 5,6,7,8-Tetrahydrofolate → Dihydrolipolprotein + 5,10-Methylenetetrahydrofolate + Ammonium in the cytosol. glycine cleavage complex (EC 2.1.2.10), encoded by (ECMP0209801_RS18565 and ECMP0209801_RS18560) or (WP_001028614.1 or ECMP0209801_RS16430). MetaNetX MNXR82977.
- Dihydrolipolprotein + Nicotinamide adenine dinucleotide → proton + Lipoylprotein + Nicotinamide adenine dinucleotide - reduced in the cytosol. glycine-cleavage complex (EC 1.8.1.4), encoded by ECMP0209801_RS03210 or (ECMP0209801_RS18555 and ECMP0209801_RS18560) or unknown genes and ECMP0209801_RS18560). MetaNetX MNXR2572.
- L-serine + 5,6,7,8-Tetrahydrofolate ⇌ Glycine + Water + 5,10-Methylenetetrahydrofolate in the cytosol. Glycine Hydroxymethyltransferase, Reversible (EC 2.1.2.1), encoded by 1125638.3.3270.peg. Rhea 15484; KEGG R00945; MetaNetX MNXR100142.
- Acetyl-CoA + Glycine ⇌ L-2-amino-3-oxobutanoic acid + Coenzyme A in the cytosol. glycine C-acetyltransferase (EC 2.3.1.29), encoded by 1125638.3.3748_5.peg or 1125638.3.4660_4.peg. MetaNetX MNXR69171.
- Nicotinamide adenine dinucleotide + L-threonine → L-2-amino-3-oxobutanoic acid + proton + Nicotinamide adenine dinucleotide - reduced in the cytosol. L-threonine dehydrogenase (EC 1.1.1.103), encoded by 1125638.3.4659.peg. MetaNetX MNXR69968.
- L-threonine → 2-Oxobutanoate + Ammonium in the cytosol. L-Threonine Deaminase (EC 4.3.1.19), encoded by 1125638.3.3889_2.peg or 1125638.3.4811_3.peg. KEGG R00996; MetaNetX MNXR104714.
- Water + proton + O-Carbamoyl-L-serine ⇌ Carbon dioxide + 2 Ammonium + Pyruvate in the cytosol. O-carbamoyl-L-serine ammonia-lyase (decarboxylating; pyruvate-forming), encoded by WP_000626410.1.
- 3-Phospho-D-glycerate + Nicotinamide adenine dinucleotide ⇌ 3-phosphonatooxypyruvate(3-) + proton + Nicotinamide adenine dinucleotide - reduced in the cytosol. 3-Phospho-D-glycerateNAD+ 2-oxidoreductase (EC 1.1.1.95), encoded by 1125638.3.1619.peg. MetaNetX MNXR4184.
- 3-phosphonatooxypyruvate(3-) + L-glutamate → 2-Oxoglutarate + O-Phospho-L-serine in the cytosol. Phosphoserine Transaminase (EC 2.6.1.52), encoded by 1125638.3.1426_2.peg. Rhea 14332; KEGG R04173; MetaNetX MNXR103225.
- Water + O-Phospho-L-serine → hydrogenphosphate + L-serine in the cytosol. Phosphoserine Phosphatase (L-Serine) (EC 3.1.3.3), encoded by 1125638.3.3280_6.peg or 1125638.3.470_4.peg. Rhea 21211; KEGG R00582; MetaNetX MNXR103260.
- D-serine → Ammonium + Pyruvate in the cytosol. d_Serine deaminase (EC 4.3.1.18), encoded by ECMP0209801_RS15445 or WP_024196924.1. MetaNetX MNXR84189.

Genes: ECMP0209801_RS10455, 1125638.3.2983_2.peg, 1125638.3.4270_2.peg, 1125638.3.487.peg, 1125638.3.4985.peg, 1125638.3.5095.peg, ECMP0209801_RS04640, ECMP0209801_RS04635, ECMP0209801_RS09820, ECMP0209801_RS27265, WP_000737352.1, ECMP0209801_RS23530, ECMP0209801_RS10915, WP_000855625.1, ECMP0209801_RS04730, ECMP0209801_RS18555, ECMP0209801_RS18565, ECMP0209801_RS18560, WP_001028614.1, ECMP0209801_RS16430, ECMP0209801_RS03210, 1125638.3.3270.peg, 1125638.3.3748_5.peg, 1125638.3.4660_4.peg, 1125638.3.487_1.peg, 1125638.3.4985_1.peg, 1125638.3.488_6.peg, WP_000626410.1, 1125638.3.1619.peg, 1125638.3.1426_2.peg, 1125638.3.3280_6.peg, 1125638.3.470_4.peg, ECMP0209801_RS15445, WP_024196924.1, 1125638.3.1334.peg, 1125638.3.4659.peg, 1125638.3.3889_2.peg, 1125638.3.4811_3.peg, 1125638.3.489.peg

Subsystem: Glycine, serine, alanine, and threonine metabolism